iECOK1_1307 (pascalaldo/bigg_models_data): Pyruvate metabolism
Organism: an organism or community that the file does not name
12 reactions and 28 genes.
The model file names no subsystems; reactions are grouped by the subsystem or pathway that their identifiers have in BiGG, VMH, KEGG or MetaCyc, so a group may be only a fragment of its pathway.

1. acetate kinase, EC 2.7.2.1, 2.7.2.15
   Acetate + ATP <-> Acetyl phosphate + ADP  (cytosol)
   Genes: ECOK1_3542 or ECOK1_2529 or ECOK1_1967

2. phosphotransacetylase, EC 2.3.1.8
   Acetyl-CoA + Phosphate <-> Acetyl phosphate + CoA  (cytosol)
   Genes: ECOK1_2530 or ECOK1_2764

3. acetyl-CoA synthetase, EC 6.2.1.1
   Acetate + ATP + CoA -> Acetyl-CoA + AMP + Diphosphate  (cytosol)
   Genes: ECOK1_4574

4. acetaldehyde dehydrogenase (acetylating), EC 1.2.1.10
   Acetaldehyde + CoA + NAD+ <-> Acetyl-CoA + H+ + NADH  (cytosol)
   Genes: ECOK1_1395

5. pyruvate synthase
   CoA + 2 flavodoxin semi oxidized + Pyruvate <-> Acetyl-CoA + CO2 + 2 Flavodoxin reduced + H+  (cytosol)
   Genes: (ECOK1_0695 and ECOK1_1563) or (ECOK1_3282 and ECOK1_1563)

6. alcohol dehydrogenase (ethanol), EC 1.1.1.1, 1.1.1.71
   Ethanol + NAD+ <-> Acetaldehyde + H+ + NADH  (cytosol)
   Genes: ECOK1_1635 or ECOK1_1395 or ECOK1_0340

7. D-lactate dehydrogenase, EC 1.1.1.28
   D-Lactate + NAD+ <-> H+ + NADH + Pyruvate  (cytosol)
   Genes: ECOK1_2364 or ECOK1_1567

8. pyruvate formate lyase, EC 2.3.1.54
   CoA + Pyruvate -> Acetyl-CoA + Formate  (cytosol)
   Genes: (ECOK1_0925 and ECOK1_3541) or (ECOK1_4423 and ECOK1_4424) or ((ECOK1_0925 and ECOK1_3541) and ECOK1_2923)

9. Formate-hydrogen lyase
   Formate + H+ -> CO2 + H2  (cytosol)
   Genes: ECOK1_4590 and (ECOK1_3093 and ECOK1_3094 and ECOK1_3095 and ECOK1_3096 and ECOK1_3097 and ECOK1_3098) Closed in the default model.

10. Pyruvate flavodoxin oxidoreductase, EC 1.2.7.-, 1.2.7.1
   CoA + flavodoxin-oxidized + H+ + Pyruvate -> Acetyl-CoA + CO2 + flavodoxin-reduced  (cytosol)
   Genes: (ECOK1_0695 and ECOK1_1563) or (ECOK1_3282 and ECOK1_1563)

11. (S)-Malate:(acceptor) oxidoreductase, EC 1.1.5.4
   FAD + L-Malate -> FADH2 + Oxaloacetate  (cytosol)
   Genes: ECOK1_2445

12. oxaloacetate decarboxylase, EC 1.1.1.38, 1.1.1.40, 4.1.1.3
   H+ + Oxaloacetate -> CO2 + Pyruvate  (cytosol)
   Genes: ECOK1_1968